Integrated stress response (ISR) signaling pathway - Enterobacter sp. SES19
KEGG pathway ente04156
Organism: Enterobacter sp. SES19 (Prokaryotes > Bacteria > Enterobacteria > Enterobacter)
Genes are placed on KEGG's reference pathway by orthology. The organism may not use every step.
Only part of this genome's gene assignments is listed here.
Class: Cellular Processes > Cell growth and death

Genes:
* dnaK (GXP72_03380): molecular chaperone DnaK [K04043]
* groL (GXP72_01985): chaperonin GroEL [K04077; EC 5.6.1.7]
* htpG (GXP72_05245): molecular chaperone HtpG [K04079]
